lane122s000600_bin.3.p (franciscozorrilla/soil_auxo): Phenylalanine, tyrosine and tryptophan biosynthesis
Organism: an organism or community that the file does not name
3 reactions and 2 genes.
The model file names no subsystems; reactions are grouped by the subsystem or pathway that their identifiers have in BiGG, VMH, KEGG or MetaCyc, so a group may be only a fragment of its pathway.

reaction | equation | compartment | EC | gene rule | PMID
ANS2: Anthranilate synthase 2 | Chorismate + Ammonium -> Anthranilate + H2O + H+ + Pyruvate | cytosol | 4.1.3.27 | NODE_121_length_6131_cov_2_575983_4 and NODE_121_length_6131_cov_2_575983_5 | -
QSDH | Pyrroloquinoline-quinone + Shikimate <-> 3-Dehydroshikimate + Reduced pyrroloquinoline-quinone | cytosol | - | - | -
QUIDH: Quinate dehydrogenase  pyrroloquinoline quinone | Pyrroloquinoline-quinone + Quinate <-> 3-Dehydroquinate + Reduced pyrroloquinoline-quinone | cytosol | 1.1.5.8, 1.1.99.25 | - | -

Genes: NODE_121_length_6131_cov_2_575983_4, NODE_121_length_6131_cov_2_575983_5